Valine degradation in Paraburkholderia xenovorans LB400
Subsystem of Burkholderia_xenovorans_LB400_SEED_model (yw595/SEED), a genome-scale metabolic model of Paraburkholderia xenovorans LB400. It holds 8 reactions and 53 genes.

- O2 + 2 Isobutyryl-CoA -> 2 H2O + 2 Methacrylyl-CoA in the cytosol. 2-Methylpropanoyl-CoA:oxygen 2,3-oxidoreductase (EC 1.3.99.2), encoded by (peg.1186) or (peg.2615) or (peg.4356).
- H2O + Methacrylyl-CoA <-> (S)-3-Hydroxyisobutyryl-CoA in the cytosol. (S)-3-Hydroxyisobutyryl-CoA hydro-lyase (EC 4.2.1.17), encoded by (peg.1190) or (peg.2051) or (peg.2422) or (peg.2613) or (peg.2735) or (peg.3519) or (peg.3611) or (peg.4101) or (peg.4294) or (peg.4321) or (peg.4330) or (peg.4339) or (peg.4341) or (peg.4355) or (peg.4875) or (peg.5754) or (peg.6492) or (peg.6894) or (peg.7174) or (peg.7376) or (peg.7378) or (peg.7644) or (peg.7993) or (peg.8154) or (peg.8193) or (peg.970).
- H2O + (S)-3-Hydroxyisobutyryl-CoA -> CoA + H+ + 3-Hydroxyisobutyrate in the cytosol. (S)-3-Hydroxyisobutyryl-CoA hydrolase (EC 3.1.2.4), encoded by (peg.1191) or (peg.2612) or (peg.4354).
- NAD + 3-Hydroxyisobutyrate <-> NADH + H+ + 3-Oxo-2-methylpropanoate in the cytosol. 3-Hydroxy-2-methylpropanoate:NAD+ oxidoreductase (EC 1.1.1.31), encoded by (peg.11) or (peg.1189) or (peg.1625) or (peg.2422) or (peg.2616) or (peg.3158) or (peg.3902) or (peg.4328) or (peg.4358) or (peg.5754) or (peg.7376) or (peg.8147) or (peg.840) or (peg.860) or (peg.967) or (peg.969).
- NAD + CoA + 3-Oxo-2-methylpropanoate <-> NADH + CO2 + Propionyl-CoA in the cytosol. 2-Methyl-3-oxopropanoate:NAD+ oxidoreductase (CoA-propanoylating) (EC 1.2.1.27), encoded by (peg.1188) or (peg.2617) or (peg.3005) or (peg.4359) or (peg.8032).
- Dihydrolipoamide + Isobutyryl-CoA <-> CoA + S-(2-Methylpropionyl)-dihydrolipoamide in the cytosol. 2-methylpropanoyl-CoA:enzyme N6-(dihydrolipoyl)lysine (EC 2.3.1.168), encoded by peg.8743.
- Lipoamide + 2-Methyl-1-hydroxypropyl-TPP <-> TPP + S-(2-Methylpropionyl)-dihydrolipoamide in the cytosol. rxn07431 (EC 1.2.4.4), encoded by peg.8096 and peg.8097.
- TPP + H+ + 3-Methyl-2-oxobutanoate -> CO2 + 2-Methyl-1-hydroxypropyl-TPP in the cytosol. rxn07430 (EC 1.2.4.4), encoded by peg.8096 and peg.8097.